# Microbial metabolism in diverse environments - Providencia rustigianii (part 1 of 2)
KEGG pathway prj01120
Organism: Providencia rustigianii (Prokaryotes > Bacteria > Enterobacteria > Providencia)
Genes are placed on KEGG's reference pathway by orthology. The organism may not use every step.
Class: Pathway map

Pentose phosphate pathway (Pentose phosphate cycle) (module M00004, complete in this genome)
Step 1: beta-D-Glucose 6-phosphate <=> D-Glucono-1,5-lactone 6-phosphate. beta-D-Glucose 6-phosphate + NADP+ <=> D-Glucono-1,5-lactone 6-phosphate + NADPH + H+ (R02736, EC 1.1.1.363, 1.1.1.49). Catalysed by glucose-6-phosphate 1-dehydrogenase: zwf (NCTC6933_01815). Alternatively: beta-D-Glucose 6-phosphate + NAD+ <=> D-Glucono-1,5-lactone 6-phosphate + NADH + H+ (R10907, EC 1.1.1.363). Catalysed by glucose-6-phosphate 1-dehydrogenase: zwf.
Step 2: D-Glucono-1,5-lactone 6-phosphate <=> 6-Phospho-D-gluconate. D-Glucono-1,5-lactone 6-phosphate + H2O <=> 6-Phospho-D-gluconate (R02035, EC 3.1.1.31). Catalysed by 6-phosphogluconolactonase: pgl (NCTC6933_01143).
Step 3: 6-Phospho-D-gluconate <=> D-Ribulose 5-phosphate. 6-Phospho-D-gluconate + NADP+ <=> D-Ribulose 5-phosphate + CO2 + NADPH + H+ (R01528, EC 1.1.1.44). Catalysed by 6-phosphogluconate dehydrogenase: gnd (NCTC6933_01236). Alternatively: 6-Phospho-D-gluconate + NAD+ <=> D-Ribulose 5-phosphate + CO2 + NADH + H+ (R10221, EC 1.1.1.343). Catalysed by 6-phosphogluconate dehydrogenase: gnd.
Step 4: D-Ribulose 5-phosphate <=> D-Xylulose 5-phosphate (R01529, EC 5.1.3.1). Catalysed by ribulose-phosphate 3-epimerase: rpe (NCTC6933_00084).
Step 5: From the product of step 3: D-Ribulose 5-phosphate <=> D-Ribose 5-phosphate. D-Ribose 5-phosphate <=> D-Ribulose 5-phosphate (R01056, EC 5.3.1.6). Catalysed by ribose 5-phosphate isomerase A: rpiA (NCTC6933_02725).
Step 6: D-Ribose 5-phosphate + D-Xylulose 5-phosphate <=> Sedoheptulose 7-phosphate + D-Glyceraldehyde 3-phosphate. Sedoheptulose 7-phosphate + D-Glyceraldehyde 3-phosphate <=> D-Ribose 5-phosphate + D-Xylulose 5-phosphate (R01641, EC 2.2.1.1). Catalysed by transketolase: tktA (NCTC6933_00868).
Step 7: Sedoheptulose 7-phosphate + D-Glyceraldehyde 3-phosphate <=> D-Erythrose 4-phosphate + D-Fructose 6-phosphate (R08575, EC 2.2.1.2). Catalysed by transaldolase: talB (NCTC6933_00732).
Step 8: D-Erythrose 4-phosphate + D-Xylulose 5-phosphate <=> D-Fructose 6-phosphate + D-Glyceraldehyde 3-phosphate. D-Fructose 6-phosphate + D-Glyceraldehyde 3-phosphate <=> D-Erythrose 4-phosphate + D-Xylulose 5-phosphate (R01067, EC 2.2.1.1). Catalysed by transketolase: tktA.
Step 9: D-Fructose 6-phosphate <=> alpha-D-Glucose 6-phosphate. alpha-D-Glucose 6-phosphate <=> D-Fructose 6-phosphate (R13199, EC 5.3.1.9). Catalysed by glucose-6-phosphate isomerase: pgi (NCTC6933_00508).
Step 10: alpha-D-Glucose 6-phosphate <=> beta-D-Glucose 6-phosphate (R02739, EC 5.1.3.15, 5.3.1.9). Catalysed by glucose-6-phosphate 1-epimerase: yeaD (NCTC6933_02043); glucose-6-phosphate isomerase: pgi.

Phenylacetate degradation, phenylaxetate => acetyl-CoA/succinyl-CoA (module M00878, complete in this genome)
Step 1: Phenylacetic acid <=> Phenylacetyl-CoA. ATP + Phenylacetic acid + CoA <=> AMP + Diphosphate + Phenylacetyl-CoA (R02539, EC 6.2.1.30). Catalysed by phenylacetate-CoA ligase: paaK (NCTC6933_00250).
Step 2: Phenylacetyl-CoA <=> 2-(1,2-Epoxy-1,2-dihydrophenyl)acetyl-CoA. Phenylacetyl-CoA + Oxygen + NADPH + H+ <=> 2-(1,2-Epoxy-1,2-dihydrophenyl)acetyl-CoA + H2O + NADP+ (R09838, EC 1.14.13.149). Catalysed by ring-1,2-phenylacetyl-CoA epoxidase subunit PaaA: paaA (NCTC6933_00260); ring-1,2-phenylacetyl-CoA epoxidase subunit PaaB: NCTC6933_00259; ring-1,2-phenylacetyl-CoA epoxidase subunit PaaC: paaC (NCTC6933_00258); ring-1,2-phenylacetyl-CoA epoxidase subunit PaaD: NCTC6933_00257; ring-1,2-phenylacetyl-CoA epoxidase subunit PaaE: hmp_1 (NCTC6933_00256).
Step 3: 2-(1,2-Epoxy-1,2-dihydrophenyl)acetyl-CoA <=> 2-Oxepin-2(3H)-ylideneacetyl-CoA (R09837, EC 5.3.3.18). Catalysed by 2-(1,2-epoxy-1,2-dihydrophenyl)acetyl-CoA isomerase: echA8_1 (NCTC6933_00254).
Step 4: 2-Oxepin-2(3H)-ylideneacetyl-CoA <=> 3-Oxo-5,6-dehydrosuberyl-CoA semialdehyde. 2-Oxepin-2(3H)-ylideneacetyl-CoA + H2O <=> 3-Oxo-5,6-dehydrosuberyl-CoA semialdehyde (R09836, EC 3.3.2.12). Catalysed by oxepin-CoA hydrolase / 3-oxo-5,6-dehydrosuberyl-CoA semialdehyde dehydrogenase: boxD (NCTC6933_00261).
Step 5: 3-Oxo-5,6-dehydrosuberyl-CoA semialdehyde <=> 3-Oxo-5,6-dehydrosuberyl-CoA. 3-Oxo-5,6-dehydrosuberyl-CoA semialdehyde + NADP+ + H2O <=> 3-Oxo-5,6-dehydrosuberyl-CoA + NADPH + H+ (R09820, EC 1.2.1.91). Catalysed by oxepin-CoA hydrolase / 3-oxo-5,6-dehydrosuberyl-CoA semialdehyde dehydrogenase: boxD.
Step 6: 3-Oxo-5,6-dehydrosuberyl-CoA <=> 5-Carboxy-2-pentenoyl-CoA. 3-Oxo-5,6-dehydrosuberyl-CoA + CoA <=> 5-Carboxy-2-pentenoyl-CoA + Acetyl-CoA (R09839, EC 2.3.1.223). Catalysed by 3-oxo-5,6-didehydrosuberyl-CoA/3-oxoadipyl-CoA thiolase: paaJ (NCTC6933_00251); 2-(1,2-epoxy-1,2-dihydrophenyl)acetyl-CoA isomerase: echA8_1.
Step 7: 5-Carboxy-2-pentenoyl-CoA <=> (3S)-3-Hydroxyadipyl-CoA. 5-Carboxy-2-pentenoyl-CoA + H2O <=> (3S)-3-Hydroxyadipyl-CoA (R06942, EC 4.2.1.17). Catalysed by enoyl-CoA hydratase: echA8_2 (NCTC6933_00255); 3-hydroxyacyl-CoA dehydrogenase / enoyl-CoA hydratase / 3-hydroxybutyryl-CoA epimerase: fadJ (NCTC6933_02403); 3-hydroxyacyl-CoA dehydrogenase / enoyl-CoA hydratase / 3-hydroxybutyryl-CoA epimerase / enoyl-CoA isomerase: fadB (NCTC6933_00648).
Step 8: (3S)-3-Hydroxyadipyl-CoA <=> 3-Oxoadipyl-CoA. (3S)-3-Hydroxyadipyl-CoA + NAD+ <=> 3-Oxoadipyl-CoA + NADH + H+ (R06941, EC 1.1.1.157, 1.1.1.35). Catalysed by 3-hydroxybutyryl-CoA dehydrogenase: paaH (NCTC6933_00253); 3-hydroxyacyl-CoA dehydrogenase / enoyl-CoA hydratase / 3-hydroxybutyryl-CoA epimerase: fadJ; 3-hydroxyacyl-CoA dehydrogenase / enoyl-CoA hydratase / 3-hydroxybutyryl-CoA epimerase / enoyl-CoA isomerase: fadB.
Step 9: 3-Oxoadipyl-CoA <=> Succinyl-CoA. Succinyl-CoA + Acetyl-CoA <=> CoA + 3-Oxoadipyl-CoA (R00829, EC 2.3.1.16, 2.3.1.174). Catalysed by acetyl-CoA acyltransferase: fadA (NCTC6933_00647), fadI (NCTC6933_02404); 3-oxo-5,6-didehydrosuberyl-CoA/3-oxoadipyl-CoA thiolase: paaJ.

Methylcitrate cycle (module M00982, complete in this genome)
Step 1: Oxaloacetate + Propanoyl-CoA <=> 2-Methylcitrate. 2-Methylcitrate + CoA <=> Propanoyl-CoA + Oxaloacetate + H2O (R00931, EC 2.3.3.5). Catalysed by 2-methylcitrate synthase: prpC (NCTC6933_02689).
Step 2: 2-Methylcitrate <=> 2-Methyl-trans-aconitate. Reaction R11263. No gene is listed for this step.
Step 3: 2-Methyl-trans-aconitate <=> (Z)-But-2-ene-1,2,3-tricarboxylate. Reaction R11264. No gene is listed for this step.
  Alternative to steps 2-3: 2-Methylcitrate <=> (Z)-But-2-ene-1,2,3-tricarboxylate. 2-Methylcitrate <=> (Z)-But-2-ene-1,2,3-tricarboxylate + H2O (R04424, EC 4.2.1.79). Catalysed by 2-methylcitrate dehydratase: prpD (NCTC6933_02690).
Step 4: (Z)-But-2-ene-1,2,3-tricarboxylate <=> (2S,3R)-3-Hydroxybutane-1,2,3-tricarboxylate. (2S,3R)-3-Hydroxybutane-1,2,3-tricarboxylate <=> (Z)-But-2-ene-1,2,3-tricarboxylate + H2O (R04425, EC 4.2.1.99). Catalysed by aconitate hydratase 2 / 2-methylisocitrate dehydratase: acnB (NCTC6933_02731); aconitate hydratase A / 2-methylisocitrate dehydratase: acnA (NCTC6933_01986).
Step 5: (2S,3R)-3-Hydroxybutane-1,2,3-tricarboxylate <=> Succinate. (2S,3R)-3-Hydroxybutane-1,2,3-tricarboxylate <=> Pyruvate + Succinate (R00409, EC 4.1.3.30). Catalysed by isocitrate/methylisocitrate lyase: aceA (NCTC6933_00495); methylisocitrate lyase: prpB (NCTC6933_02688).
Step 6: Succinate <=> Fumarate. Quinone + Succinate <=> Hydroquinone + Fumarate (R02164, EC 1.3.5.1). Catalysed by succinate dehydrogenase flavoprotein subunit: sdhA (NCTC6933_01104); succinate dehydrogenase iron-sulfur subunit: sdhB (NCTC6933_01105); succinate dehydrogenase membrane anchor subunit: sdhD (NCTC6933_01103); succinate dehydrogenase flavoprotein subunit: frdA_1 (NCTC6933_03418); succinate dehydrogenase iron-sulfur subunit: frdB (NCTC6933_03420); succinate dehydrogenase subunit C: frdC (NCTC6933_03421); succinate dehydrogenase subunit D: frdD (NCTC6933_03422).
Step 7: Fumarate <=> (S)-Malate. (S)-Malate <=> Fumarate + H2O (R01082, EC 4.2.1.2). Catalysed by fumarate hydratase, class I: fumB (NCTC6933_03492); fumarate hydratase, class II: fumC (NCTC6933_01959).
Step 8: (S)-Malate <=> Oxaloacetate. (S)-Malate + NAD+ <=> Oxaloacetate + NADH + H+ (R00342, EC 1.1.1.37). Catalysed by malate dehydrogenase: mdh (NCTC6933_03652). Alternatively: (S)-Malate + Quinone <=> Oxaloacetate + Hydroquinone (R00361, EC 1.1.5.4). Catalysed by malate dehydrogenase (quinone): mqo (NCTC6933_03676).

Homoprotocatechuate degradation, homoprotocatechuate => 2-oxohept-3-enedioate (module M00533, complete in this genome)
Step 1: 3,4-Dihydroxyphenylacetate <=> 2-Hydroxy-5-carboxymethylmuconate semialdehyde. 3,4-Dihydroxyphenylacetate + Oxygen <=> 2-Hydroxy-5-carboxymethylmuconate semialdehyde (R03303, EC 1.13.11.15). Catalysed by 3,4-dihydroxyphenylacetate 2,3-dioxygenase: hpcB (NCTC6933_00881).
Step 2: 2-Hydroxy-5-carboxymethylmuconate semialdehyde <=> 5-Carboxymethyl-2-hydroxymuconate. 2-Hydroxy-5-carboxymethylmuconate semialdehyde + NAD+ + H2O <=> 5-Carboxymethyl-2-hydroxymuconate + NADH + H+ (R04418, EC 1.2.1.60). Catalysed by 5-carboxymethyl-2-hydroxymuconic-semialdehyde dehydrogenase: betB_1 (NCTC6933_00883).
Step 3: 5-Carboxymethyl-2-hydroxymuconate <=> 5-Carboxy-2-oxohept-3-enedioate (R04379, EC 5.3.3.10). Catalysed by 5-carboxymethyl-2-hydroxymuconate isomerase: hpcD (NCTC6933_00880).
Step 4: 5-Carboxy-2-oxohept-3-enedioate <=> 2-Hydroxyhepta-2,4-dienedioate. 5-Carboxy-2-oxohept-3-enedioate <=> 2-Hydroxyhepta-2,4-dienedioate + CO2 (R04380, EC 4.1.1.68). Catalysed by 5-oxopent-3-ene-1,2,5-tricarboxylate decarboxylase / 2-hydroxyhepta-2,4-diene-1,7-dioate isomerase: hpcE_1 (NCTC6933_00884), hpcE_2 (NCTC6933_00885).
Step 5: 2-Hydroxyhepta-2,4-dienedioate <=> 2-Oxohept-3-enedioate. 2-Oxohept-3-enedioate <=> 2-Hydroxyhepta-2,4-dienedioate (R04134, EC 5.3.3.-). Catalysed by 5-oxopent-3-ene-1,2,5-tricarboxylate decarboxylase / 2-hydroxyhepta-2,4-diene-1,7-dioate isomerase: hpcE_1, hpcE_2.

Ascorbate degradation, ascorbate => D-xylulose-5P (module M00550, complete in this genome)
Step 1: Ascorbate <=> L-Ascorbate 6-phosphate. Protein N(pi)-phospho-L-histidine + Ascorbate <=> Protein histidine + L-Ascorbate 6-phosphate (R07671, EC 2.7.1.194). Catalysed by ascorbate PTS system EIIA or EIIAB component: ulaC_1 (NCTC6933_00027), ulaC_2 (NCTC6933_01595); ascorbate PTS system EIIB component: ulaA_1 (NCTC6933_00028), ulaB (NCTC6933_01594); ascorbate PTS system EIIC component: ulaA_1 (NCTC6933_00028), ulaA_3 (NCTC6933_01592).
Step 2: L-Ascorbate 6-phosphate <=> 3-Dehydro-L-gulonate 6-phosphate. L-Ascorbate 6-phosphate + H2O <=> 3-Dehydro-L-gulonate 6-phosphate (R07677, EC 3.1.1.-). Catalysed by L-ascorbate 6-phosphate lactonase: ulaG (NCTC6933_00030).
Step 3: 3-Dehydro-L-gulonate 6-phosphate <=> L-Xylulose 5-phosphate. 3-Dehydro-L-gulonate 6-phosphate + H+ <=> L-Xylulose 5-phosphate + CO2 (R07125, EC 4.1.1.85). Catalysed by 3-dehydro-L-gulonate-6-phosphate decarboxylase: sgbH (NCTC6933_00026).
Step 4: L-Xylulose 5-phosphate <=> L-Ribulose 5-phosphate. L-Ribulose 5-phosphate <=> L-Xylulose 5-phosphate (R03244, EC 5.1.3.22). Catalysed by L-ribulose-5-phosphate 3-epimerase: ulaE (NCTC6933_03503).
Step 5: L-Ribulose 5-phosphate <=> D-Xylulose 5-phosphate (R05850, EC 5.1.3.4). Catalysed by L-ribulose-5-phosphate 4-epimerase: araD (NCTC6933_03497).

Entner-Doudoroff pathway, glucose-6P => glyceraldehyde-3P + pyruvate (module M00008, complete in this genome)
Step 1: beta-D-Glucose 6-phosphate <=> D-Glucono-1,5-lactone 6-phosphate. Reaction R02736 (zwf), as in step 1 of module M00004.
Step 2: D-Glucono-1,5-lactone 6-phosphate <=> 6-Phospho-D-gluconate. Reaction R02035 (pgl), as in step 2 of module M00004.
Step 3: 6-Phospho-D-gluconate <=> 2-Dehydro-3-deoxy-6-phospho-D-gluconate. 6-Phospho-D-gluconate <=> 2-Dehydro-3-deoxy-6-phospho-D-gluconate + H2O (R02036, EC 4.2.1.12). Catalysed by phosphogluconate dehydratase: ilvD_1 (NCTC6933_00498).
Step 4: 2-Dehydro-3-deoxy-6-phospho-D-gluconate <=> D-Glyceraldehyde 3-phosphate + Pyruvate (R05605, EC 4.1.2.14). Catalysed by 2-dehydro-3-deoxyphosphogluconate aldolase / (4S)-4-hydroxy-2-oxoglutarate aldolase: eda_1 (NCTC6933_00497), eda_2 (NCTC6933_00751).

Assimilatory sulfate reduction, sulfate => H2S (module M00176, complete in this genome)
Step 1: Sulfate <=> Adenylyl sulfate. ATP + Sulfate <=> Diphosphate + Adenylyl sulfate (R00529, EC 2.7.7.4). Catalysed by sulfate adenylyltransferase subunit 1: cysN (NCTC6933_03104); sulfate adenylyltransferase subunit 2: cysD (NCTC6933_03105).
Step 2: Adenylyl sulfate <=> 3'-Phosphoadenylyl sulfate. ATP + Adenylyl sulfate <=> ADP + 3'-Phosphoadenylyl sulfate (R00509, EC 2.7.1.25). Catalysed by adenylylsulfate kinase: cysC (NCTC6933_03103).
Step 3: 3'-Phosphoadenylyl sulfate <=> Sulfite. Thioredoxin + 3'-Phosphoadenylyl sulfate <=> Thioredoxin disulfide + Sulfite + Adenosine 3',5'-bisphosphate (R02021, EC 1.8.4.8). Catalysed by phosphoadenosine phosphosulfate reductase: cysH (NCTC6933_03107).
Step 4: Sulfite <=> Hydrogen sulfide. Hydrogen sulfide + 3 NADP+ + 3 H2O <=> Sulfite + 3 NADPH + 3 H+ (R00858, EC 1.8.1.2). Catalysed by sulfite reductase (NADPH) flavoprotein alpha-component: cysJ (NCTC6933_03110); sulfite reductase (NADPH) hemoprotein beta-component: cysI_1 (NCTC6933_03108).

Phosphate acetyltransferase-acetate kinase pathway, acetyl-CoA => acetate (module M00579, complete in this genome)
Step 1: Acetyl-CoA <=> Acetyl phosphate. Acetyl-CoA + Orthophosphate <=> CoA + Acetyl phosphate (R00230, EC 2.3.1.8). Catalysed by phosphate acetyltransferase: pta (NCTC6933_02353); putative phosphotransacetylase: pduL (NCTC6933_03474).
Step 2: Acetyl phosphate <=> Acetate. ATP + Acetate <=> ADP + Acetyl phosphate (R00315, EC 2.7.2.1). Catalysed by acetate kinase: ackA (NCTC6933_02352).

Reductive pentose phosphate cycle (Calvin cycle) (module M00165, partly present)
Step 1: CO2 + D-Ribulose 1,5-bisphosphate <=> 3-Phospho-D-glycerate. Reaction R00024. No gene is listed for this step.
Step 2: 3-Phospho-D-glycerate <=> 3-Phospho-D-glyceroyl phosphate. ATP + 3-Phospho-D-glycerate <=> ADP + 3-Phospho-D-glyceroyl phosphate (R01512, EC 2.7.2.3). Catalysed by phosphoglycerate kinase: pgk (NCTC6933_00870).
Step 3: 3-Phospho-D-glyceroyl phosphate <=> D-Glyceraldehyde 3-phosphate. D-Glyceraldehyde 3-phosphate + Orthophosphate + NAD+ <=> 3-Phospho-D-glyceroyl phosphate + NADH + H+ (R01061, EC 1.2.1.12). Catalysed by glyceraldehyde 3-phosphate dehydrogenase (phosphorylating): gapA (NCTC6933_02042).
Step 4: D-Glyceraldehyde 3-phosphate <=> Glycerone phosphate (R01015, EC 5.3.1.1). Catalysed by triosephosphate isomerase (TIM): tpiA (NCTC6933_03886).
Step 5: D-Glyceraldehyde 3-phosphate + Glycerone phosphate <=> D-Fructose 1,6-bisphosphate. D-Fructose 1,6-bisphosphate <=> Glycerone phosphate + D-Glyceraldehyde 3-phosphate (R01068, EC 4.1.2.13). Catalysed by fructose-bisphosphate aldolase, class II: fbaA (NCTC6933_00871).
Step 6: D-Fructose 1,6-bisphosphate <=> D-Fructose 6-phosphate. D-Fructose 1,6-bisphosphate + H2O <=> D-Fructose 6-phosphate + Orthophosphate (R00762, EC 3.1.3.11). Catalysed by fructose-1,6-bisphosphatase II: glpX (NCTC6933_01570); fructose-1,6-bisphosphatase I: fbp (NCTC6933_03656).
Step 7: D-Fructose 6-phosphate + D-Glyceraldehyde 3-phosphate <=> D-Erythrose 4-phosphate + D-Xylulose 5-phosphate. Reaction R01067 (tktA), as in step 8 of module M00004.
Step 8: D-Erythrose 4-phosphate + Glycerone phosphate <=> Sedoheptulose 1,7-bisphosphate. Sedoheptulose 1,7-bisphosphate <=> Glycerone phosphate + D-Erythrose 4-phosphate (R01829, EC 4.1.2.13). Catalysed by fructose-bisphosphate aldolase, class II: fbaA.
Step 9: From the product of step 7: D-Erythrose 4-phosphate + D-Fructose 6-phosphate <=> Sedoheptulose 7-phosphate + D-Glyceraldehyde 3-phosphate. Reaction R08575 (talB), as in step 7 of module M00004.
Step 10: From the product of step 8: Sedoheptulose 1,7-bisphosphate <=> Sedoheptulose 7-phosphate. Reaction R01845. No gene is listed for this step.
Step 11: Sedoheptulose 7-phosphate + D-Glyceraldehyde 3-phosphate <=> D-Ribose 5-phosphate + D-Xylulose 5-phosphate. Reaction R01641 (tktA), as in step 6 of module M00004.
Step 12: D-Ribose 5-phosphate <=> D-Ribulose 5-phosphate. Reaction R01056 (rpiA), as in step 5 of module M00004.
Step 13: From the product of step 11: D-Xylulose 5-phosphate <=> D-Ribulose 5-phosphate. Reaction R01529 (rpe), as in step 4 of module M00004.
Step 14: D-Ribulose 5-phosphate <=> D-Ribulose 1,5-bisphosphate. ATP + D-Ribulose 5-phosphate <=> ADP + D-Ribulose 1,5-bisphosphate (R01523, EC 2.7.1.19). Catalysed by phosphoribulokinase: cfxP (NCTC6933_00412).

Reductive citrate cycle (Arnon-Buchanan cycle) (module M00173, partly present)
Step 1: Acetyl-CoA <=> Pyruvate. Reaction R01196 or R10866. No gene is listed for this step.
Step 2: Pyruvate <=> Phosphoenolpyruvate. ATP + Pyruvate + H2O <=> AMP + Phosphoenolpyruvate + Orthophosphate (R00199, EC 2.7.9.2). Catalysed by pyruvate, water dikinase: ppsA (NCTC6933_01654).
Step 3: Phosphoenolpyruvate <=> Oxaloacetate. Orthophosphate + Oxaloacetate <=> H2O + Phosphoenolpyruvate + CO2 (R00345, EC 4.1.1.31). Catalysed by phosphoenolpyruvate carboxylase: ppc_1 (NCTC6933_03861).
Step 4: Oxaloacetate <=> (S)-Malate. Reaction R00342 (mdh), as in step 8 of module M00982.
Step 5: (S)-Malate <=> Fumarate. Reaction R01082 (fumB, fumC), as in step 7 of module M00982.
Step 6: Fumarate <=> Succinate. Reaction R02164 (sdhA, sdhB, sdhD, frdA_1, frdB, frdC, frdD), as in step 6 of module M00982.
Step 7: Succinate <=> Succinyl-CoA. ATP + Succinate + CoA <=> ADP + Orthophosphate + Succinyl-CoA (R00405, EC 6.2.1.5). Catalysed by succinyl-CoA synthetase alpha subunit: sucD (NCTC6933_01109); succinyl-CoA synthetase beta subunit: sucC (NCTC6933_01108).
Step 8: Succinyl-CoA <=> 2-Oxoglutarate. Reaction R01197. No gene is listed for this step.
Step 9: 2-Oxoglutarate <=> Isocitrate. Isocitrate + NADP+ <=> 2-Oxoglutarate + CO2 + NADPH + H+ (R00267, EC 1.1.1.42). Catalysed by isocitrate dehydrogenase: icd (NCTC6933_02169).
Step 10: Isocitrate <=> cis-Aconitate. Isocitrate <=> cis-Aconitate + H2O (R01900, EC 4.2.1.3). Catalysed by aconitate hydratase: acnA; aconitate hydratase 2 / 2-methylisocitrate dehydratase: acnB.
Step 11: cis-Aconitate <=> Citrate. Citrate <=> cis-Aconitate + H2O (R01325, EC 4.2.1.3). Catalysed by aconitate hydratase: acnA; aconitate hydratase 2 / 2-methylisocitrate dehydratase: acnB.
Step 12: Citrate <=> (3S)-Citryl-CoA. Reaction R01322. No gene is listed for this step.
Step 13: (3S)-Citryl-CoA <=> Oxaloacetate + Acetyl-CoA. Reaction R00354. No gene is listed for this step.

Dissimilatory nitrate reduction, nitrate => ammonia (module M00530, partly present)
Step 1: Nitrate => Nitrite. Nitrite + Acceptor + H2O <=> Nitrate + Reduced acceptor (R00798, EC 1.7.99.-). Catalysed by nitrate reductase (cytochrome): napA (NCTC6933_02833); nitrate reductase (cytochrome), electron transfer subunit: napB (NCTC6933_02830). Alternatively: 2 Ferrocytochrome + Nitrate <=> 2 Ferricytochrome + Nitrite + H2O (R03071, EC 1.9.6.1). Catalysed by nitrate reductase (cytochrome): napA.
Step 2: Nitrite <=> Ammonia. Ammonia + 2 H2O + 6 Ferricytochrome c <=> Nitrite + 6 Ferrocytochrome c + 6 H+ (R05712, EC 1.7.2.2). Catalysed by nitrite reductase (cytochrome c-552): nrfA (NCTC6933_02836).

Further reactions
  Acetyl-CoA <=> Malonyl-CoA. ATP + Acetyl-CoA + HCO3- <=> ADP + Orthophosphate + Malonyl-CoA (R00742, EC 6.4.1.2). Catalysed by acetyl-CoA carboxylase, biotin carboxylase subunit: accC_2 (NCTC6933_03356); acetyl-CoA carboxylase carboxyl transferase subunit alpha: accA_1 (NCTC6933_01891), accA_2 (NCTC6933_03139); acetyl-CoA carboxylase carboxyl transferase subunit beta: accD (NCTC6933_02363); acetyl-CoA carboxylase biotin carboxyl carrier protein: accB (NCTC6933_03355); acetyl-CoA/propionyl-CoA/long-chain acyl-CoA carboxylase, biotin carboxylase, biotin carboxyl carrier protein: accC_1 (NCTC6933_02292).
  3-Hydroxypropionyl-CoA <=> Propenoyl-CoA. 3-Hydroxypropionyl-CoA <=> Propenoyl-CoA + H2O (R03045, EC 4.2.1.17). Catalysed by enoyl-CoA hydratase: echA8_2; 3-hydroxyacyl-CoA dehydrogenase / enoyl-CoA hydratase / 3-hydroxybutyryl-CoA epimerase: fadJ; 3-hydroxyacyl-CoA dehydrogenase / enoyl-CoA hydratase / 3-hydroxybutyryl-CoA epimerase / enoyl-CoA isomerase: fadB.
  Propenoyl-CoA <=> Propanoyl-CoA. Propanoyl-CoA + NADP+ <=> Propenoyl-CoA + NADPH + H+ (R00919, EC 1.3.1.-). Catalysed by acrylyl-CoA reductase (NADPH): yhdH (NCTC6933_03353).
  Propanoyl-CoA <=> (S)-Methylmalonyl-CoA. ATP + Propanoyl-CoA + HCO3- <=> ADP + Orthophosphate + (S)-Methylmalonyl-CoA (R01859, EC 6.4.1.3). Catalysed by acetyl-CoA/propionyl-CoA/long-chain acyl-CoA carboxylase, biotin carboxylase, biotin carboxyl carrier protein: accC_1.
  Crotonoyl-CoA <=> (S)-3-Hydroxybutanoyl-CoA. (S)-3-Hydroxybutanoyl-CoA <=> Crotonoyl-CoA + H2O (R03026, EC 4.2.1.17). Catalysed by enoyl-CoA hydratase: echA8_2; 3-hydroxyacyl-CoA dehydrogenase / enoyl-CoA hydratase / 3-hydroxybutyryl-CoA epimerase: fadJ; 3-hydroxyacyl-CoA dehydrogenase / enoyl-CoA hydratase / 3-hydroxybutyryl-CoA epimerase / enoyl-CoA isomerase: fadB.
  (S)-3-Hydroxybutanoyl-CoA <=> Acetoacetyl-CoA. (S)-3-Hydroxybutanoyl-CoA + NAD+ <=> Acetoacetyl-CoA + NADH + H+ (R01975, EC 1.1.1.35). Catalysed by 3-hydroxyacyl-CoA dehydrogenase / enoyl-CoA hydratase / 3-hydroxybutyryl-CoA epimerase: fadJ; 3-hydroxyacyl-CoA dehydrogenase / enoyl-CoA hydratase / 3-hydroxybutyryl-CoA epimerase / enoyl-CoA isomerase: fadB.
  Acetoacetyl-CoA <=> Acetyl-CoA. 2 Acetyl-CoA <=> CoA + Acetoacetyl-CoA (R00238, EC 2.3.1.16). Catalysed by acetyl-CoA acyltransferase: fadA, fadI.
  Acetaldehyde <=> Acetyl-CoA. Acetaldehyde + CoA + NAD+ <=> Acetyl-CoA + NADH + H+ (R00228, EC 1.2.1.10). Catalysed by acetaldehyde dehydrogenase (acetylating): adhE_3 (NCTC6933_03480); acetaldehyde dehydrogenase / alcohol dehydrogenase: adhE_1 (NCTC6933_02023).
  Oxaloacetate + Acetyl-CoA <=> Citrate. Citrate + CoA <=> Acetyl-CoA + H2O + Oxaloacetate (R00351, EC 2.3.3.1, 2.3.3.5). Catalysed by citrate synthase: gltA (NCTC6933_01101); 2-methylcitrate synthase: prpC.
  Isocitrate <=> Oxalosuccinate. Isocitrate + NADP+ <=> Oxalosuccinate + NADPH + H+ (R01899, EC 1.1.1.42). Catalysed by isocitrate dehydrogenase: icd.
  Oxalosuccinate <=> 2-Oxoglutarate. Oxalosuccinate <=> 2-Oxoglutarate + CO2 (R00268, EC 1.1.1.42). Catalysed by isocitrate dehydrogenase: icd.
  2-Oxoglutarate <=> L-Glutamate. L-Glutamate + NADP+ + H2O <=> 2-Oxoglutarate + Ammonia + NADPH + H+ (R00248, EC 1.4.1.13, 1.4.1.4). Catalysed by glutamate dehydrogenase (NADP+): gdhA (NCTC6933_00109); glutamate synthase (NADPH) small chain: gltD (NCTC6933_03311).
  5-Oxopentanoate <=> Glutarate. 5-Oxopentanoate + NAD+ + H2O <=> Glutarate + NADH + H+ (R02401, EC 1.2.1.20). Catalysed by succinate-semialdehyde dehydrogenase / glutarate-semialdehyde dehydrogenase: gabD (NCTC6933_00878).
  L-Lysine <=> D-Lysine (R00460, EC 5.1.1.10). Catalysed by amino-acid racemase: ygeA (NCTC6933_01717); amino-acid racemase: alr_2 (NCTC6933_02085).
  (R)-2-Hydroxyglutarate <=> 2-Oxoglutarate (R13036, EC 1.1.-.-). Catalysed by (R)-2-hydroxyglutarate dehydrogenase: NCTC6933_01657.
  Glycine <=> L-Serine. 5,10-Methylenetetrahydrofolate + Glycine + H2O <=> Tetrahydrofolate + L-Serine (R00945, EC 2.1.2.1). Catalysed by glycine hydroxymethyltransferase: glyA (NCTC6933_02522).
  Hydroxypyruvate <=> D-Glycerate. D-Glycerate + NAD+ <=> Hydroxypyruvate + NADH + H+ (R01388, EC 1.1.1.81). Catalysed by glyoxylate/hydroxypyruvate reductase: ghrA (NCTC6933_01771).
  D-Glycerate <=> 2-Phospho-D-glycerate. D-Glycerate + ATP <=> 2-Phospho-D-glycerate + ADP (R08572, EC 2.7.1.165). Catalysed by glycerate 2-kinase: glxK (NCTC6933_03448).
  2-Phospho-D-glycerate <=> Phosphoenolpyruvate. 2-Phospho-D-glycerate <=> Phosphoenolpyruvate + H2O (R00658, EC 4.2.1.11). Catalysed by enolase 1/2/3: eno (NCTC6933_02993).
  Acetate <=> Acetyl-CoA. ATP + Acetate + CoA <=> AMP + Diphosphate + Acetyl-CoA (R00235, EC 6.2.1.1). Catalysed by acetyl-CoA synthetase: acs (NCTC6933_00075).
  CO2 <=> Formate. CO2 + Hydrogen <=> Formate (R12754, EC 1.17.98.5). Catalysed by formate dehydrogenase (hydrogenase) / hydrogen-dependent carbon dioxide reductase: fdhF_2 (NCTC6933_03528).
  10-Formyltetrahydrofolate <=> 5,10-Methenyltetrahydrofolate. 5,10-Methenyltetrahydrofolate + H2O <=> 10-Formyltetrahydrofolate + H+ (R01655, EC 3.5.4.9). Catalysed by methylenetetrahydrofolate dehydrogenase (NADP+) / methenyltetrahydrofolate cyclohydrolase: folD_1 (NCTC6933_02930), folD_2 (NCTC6933_02931).
  5,10-Methenyltetrahydrofolate <=> 5,10-Methylenetetrahydrofolate. 5,10-Methylenetetrahydrofolate + NADP+ <=> 5,10-Methenyltetrahydrofolate + NADPH (R01220, EC 1.5.1.5). Catalysed by methylenetetrahydrofolate dehydrogenase (NADP+) / methenyltetrahydrofolate cyclohydrolase: folD_1, folD_2.
  5,10-Methylenetetrahydrofolate <=> 5-Methyltetrahydrofolate. 5-Methyltetrahydrofolate + NAD+ <=> 5,10-Methylenetetrahydrofolate + NADH + H+ (R07168, EC 1.5.1.54). Catalysed by methylenetetrahydrofolate reductase (NADH): metF (NCTC6933_03858).
  Maleic acid <=> Fumarate (R01087, EC 5.2.1.1). Catalysed by maleate isomerase: NCTC6933_00566.
  (2R)-3-Sulfolactate <=> 3-Sulfopyruvate. (2R)-3-Sulfolactate + NAD+ <=> 3-Sulfopyruvate + NADH + H+ (R07136, EC 1.1.1.37). Catalysed by malate dehydrogenase: mdh.
  L-Aspartate <=> 4-Phospho-L-aspartate. ATP + L-Aspartate <=> ADP + 4-Phospho-L-aspartate (R00480, EC 2.7.2.4). Catalysed by aspartate kinase: lysC (NCTC6933_00507); bifunctional aspartokinase / homoserine dehydrogenase 1: thrA (NCTC6933_00725); bifunctional aspartokinase / homoserine dehydrogenase 2: metL (NCTC6933_03863).
